Glycerophospholipid metabolism in an organism or community that the file does not name
Subsystem of ModelinRefCondition_db4p (SystemsBioinformatics/cbmpy), a genome-scale metabolic model of an organism or community that the file does not name. It holds 24 reactions.
The model file names no subsystems; reactions are grouped by the subsystem or pathway that their identifiers have in BiGG, VMH, KEGG or MetaCyc, so a group may be only a fragment of its pathway.

1. glycerol-3-phosphate acyltransferase (C16_1), EC 2.3.1.15
   cis-hexadec-9-enoyl-[acyl-carrier protein] (n-C16_1) + Glycerol 3-phosphate → acyl carrier protein + 1-hexadec-9-enoyl-sn-glycerol 3-phosphate  (cytosol)

2. 1-hexadec-7-enoyl-sn-glycerol 3-phosphate O-acyltransferase (n-C16_1), EC 2.3.1.51
   cis-hexadec-9-enoyl-[acyl-carrier protein] (n-C16_1) + 1-hexadec-9-enoyl-sn-glycerol 3-phosphate → acyl carrier protein + 1,2-dihexadec-9-enoyl-sn-glycerol 3-phosphate  (cytosol)

3. Phosphatidate phosphatase (n-C16_1)
   H2O + 1,2-dihexadec-9-enoyl-sn-glycerol 3-phosphate → Phosphate + 1,2-Diacyl-sn-glycerol (dihexadec-9-enoyl, n-C16_1)  (cytosol)

4. CDP-diacylglycerol synthetase (n-C16_1), EC 2.7.7.41
   H+ + 1,2-dihexadec-9-enoyl-sn-glycerol 3-phosphate + CTP → Diphosphate + CDP-1,2-dihexadec-9-enoylglycerol  (cytosol)

5. Phosphatidylglycerol synthase (n-C16_1), EC 2.7.8.5
   CDP-1,2-dihexadec-9-enoylglycerol + Glycerol 3-phosphate → H+ + CMP + Phosphatidylglycerophosphate (dihexadec-9-enoyl, n-C16_1)  (cytosol)

6. phosphatidylglycerol phosphate phosphatase (n-C16_1), EC 3.1.3.27
   H2O + Phosphatidylglycerophosphate (dihexadec-9-enoyl, n-C16_1) → Phosphate + Phosphatidylglycerol (dihexadec-9-enoyl, n-C16_1)  (cytosol)

7. glycerol-3-phosphate acyltransferase (C16_0), EC 2.3.1.15
   Palmitoyl-ACP (n-C16_0ACP) + Glycerol 3-phosphate → acyl carrier protein + 1-hexadecanoyl-sn-glycerol 3-phosphate  (cytosol)

8. 1-hexadecanoyl-sn-glycerol 3-phosphate O-acyltransferase (n-C16_0), EC 2.3.1.51
   Palmitoyl-ACP (n-C16_0ACP) + 1-hexadecanoyl-sn-glycerol 3-phosphate → acyl carrier protein + 1,2-dihexadecanoyl-sn-glycerol 3-phosphate  (cytosol)

9. CDP-diacylglycerol synthetase (n-C16_0), EC 2.7.7.41
   H+ + 1,2-dihexadecanoyl-sn-glycerol 3-phosphate + CTP → Diphosphate + CDP-1,2-dihexadecanoylglycerol  (cytosol)

10. Phosphatidylglycerol synthase (n-C16_0), EC 2.7.8.5
   CDP-1,2-dihexadecanoylglycerol + Glycerol 3-phosphate → H+ + CMP + Phosphatidylglycerophosphate (dihexadecanoyl, n-C16_0)  (cytosol)

11. phosphatidylglycerol phosphate phosphatase (n-C16_0), EC 3.1.3.27
   H2O + Phosphatidylglycerophosphate (dihexadecanoyl, n-C16_0) → Phosphate + Phosphatidylglycerol (dihexadecanoyl, n-C16_0)  (cytosol)

12. Phosphatidate phosphatase (n-C16_0), EC 3.1.3.4
   H2O + 1,2-dihexadecanoyl-sn-glycerol 3-phosphate → Phosphate + 1,2-Diacyl-sn-glycerol (dihexadecanoyl, n-C16_0)  (cytosol)

13. glycerol-3-phosphate acyltransferase (C18_1), EC 2.3.1.15
   cis-octadec-11-enoyl-[acyl-carrier protein] (n-C18_1) + Glycerol 3-phosphate → acyl carrier protein + 1-octadec-11-enoyl-sn-glycerol 3-phosphate  (cytosol)

14. 1-octadec-7-enoyl-sn-glycerol 3-phosphate O-acyltransferase (n-C18_1), EC 2.3.1.51
   1-octadec-11-enoyl-sn-glycerol 3-phosphate + cis-octadec-11-enoyl-[acyl-carrier protein] (n-C18_1) → acyl carrier protein + 1,2-dioctadec-11-enoyl-sn-glycerol 3-phosphate  (cytosol)

15. CDP-diacylglycerol synthetase (n-C18_1), EC 2.7.7.41
   H+ + 1,2-dioctadec-11-enoyl-sn-glycerol 3-phosphate + CTP → Diphosphate + CDP-1,2-dioctadec-11-enoylglycerol  (cytosol)

16. Phosphatidylglycerol synthase (n-C18_1), EC 2.7.8.5
   CDP-1,2-dioctadec-11-enoylglycerol + Glycerol 3-phosphate → H+ + CMP + Phosphatidylglycerophosphate (dioctadec-11-enoyl, n-C18_1)  (cytosol)

17. phosphatidylglycerol phosphate phosphatase (n-C18_1), EC 3.1.3.27
   H2O + Phosphatidylglycerophosphate (dioctadec-11-enoyl, n-C18_1) → Phosphate + Phosphatidylglycerol (dioctadec-enoyl, n-C18_1)  (cytosol)

18. Phosphatidate phosphatase (n-C18_1)
   H2O + 1,2-dioctadec-11-enoyl-sn-glycerol 3-phosphate → Phosphate + 1,2-Diacyl-sn-glycerol (dioctadec-11-enoyl, n-C18_1)  (cytosol)

19. glycerol-3-phosphate acyltransferase (C18_0), EC 2.3.1.15
   Octadecanoyl-ACP (n-C18_0ACP) + Glycerol 3-phosphate → acyl carrier protein + 1-octadecanoyl-sn-glycerol 3-phosphate  (cytosol)

20. 1-octadecanoyl-sn-glycerol 3-phosphate O-acyltransferase (n-C18_0), EC 2.3.1.51
   1-octadecanoyl-sn-glycerol 3-phosphate + Octadecanoyl-ACP (n-C18_0ACP) → acyl carrier protein + 1,2-dioctadecanoyl-sn-glycerol 3-phosphate  (cytosol)

21. Phosphatidate phosphatase (n-C18_0)
   H2O + 1,2-dioctadecanoyl-sn-glycerol 3-phosphate → Phosphate + 1,2-Diacyl-sn-glycerol (dioctadecanoyl, n-C18_0)  (cytosol)

22. CDP-diacylglycerol synthetase (n-C18_0), EC 2.7.7.41
   H+ + 1,2-dioctadecanoyl-sn-glycerol 3-phosphate + CTP → Diphosphate + CDP-1,2-dioctadecanoylglycerol  (cytosol)

23. Phosphatidylglycerol synthase (n-C18_0), EC 2.7.8.5
   CDP-1,2-dioctadecanoylglycerol + Glycerol 3-phosphate → H+ + CMP + Phosphatidylglycerophosphate (dioctadecanoyl, n-C18_0)  (cytosol)

24. phosphatidylglycerol phosphate phosphatase (n-C18_0), EC 3.1.3.27
   H2O + Phosphatidylglycerophosphate (dioctadecanoyl, n-C18_0) → Phosphate + Phosphatidylglycerol (dioctadecanoyl, n-C18_0)  (cytosol)